Biosynthesis of cofactors - Chlamydia trachomatis L2/434/Bu(f)
KEGG pathway ctlf01240
Organism: Chlamydia trachomatis L2/434/Bu(f) (Prokaryotes > Bacteria > Chlamydiota > Chlamydia)
Projected from a reference pathway through KEGG orthologs, so not all of it need apply to this organism.
Class: Pathway map

Heme biosynthesis, plants and bacteria, glutamate => heme (module M00121, complete in this genome)
1. L-Glutamate => L-Glutamyl-tRNA(Glu). tRNA(Glu) + L-Glutamate + ATP <=> L-Glutamyl-tRNA(Glu) + Diphosphate + AMP (R05578, EC 6.1.1.17). Catalysed by glutamyl-tRNA synthetase: CTLFINAL_03675.
2. L-Glutamyl-tRNA(Glu) => (S)-4-Amino-5-oxopentanoate. L-Glutamyl-tRNA(Glu) + NADPH + H+ <=> (S)-4-Amino-5-oxopentanoate + tRNA(Glu) + NADP+ (R04109, EC 1.2.1.70). Catalysed by glutamyl-tRNA reductase: CTLFINAL_00170.
3. (S)-4-Amino-5-oxopentanoate => 5-Aminolevulinate. 5-Aminolevulinate <=> (S)-4-Amino-5-oxopentanoate (R02272, EC 5.4.3.8). Catalysed by glutamate-1-semialdehyde 2,1-aminomutase: CTLFINAL_02430.
4. 5-Aminolevulinate => Porphobilinogen. 2 5-Aminolevulinate <=> Porphobilinogen + 2 H2O (R00036, EC 4.2.1.24). Catalysed by porphobilinogen synthase: CTLFINAL_00005.
5. Porphobilinogen => Hydroxymethylbilane. 4 Porphobilinogen + H2O <=> Hydroxymethylbilane + 4 Ammonia (R00084, EC 2.5.1.61). Catalysed by hydroxymethylbilane synthase: CTLFINAL_02880.
6. Hydroxymethylbilane => Uroporphyrinogen III. Hydroxymethylbilane <=> Uroporphyrinogen III + H2O (R03165, EC 4.2.1.75). Catalysed by uroporphyrinogen-III synthase: CTLFINAL_03610.
7. Uroporphyrinogen III => Coproporphyrinogen III. Uroporphyrinogen III <=> Coproporphyrinogen III + 4 CO2 (R03197, EC 4.1.1.37). Catalysed by uroporphyrinogen decarboxylase: CTLFINAL_00620.
8. Coproporphyrinogen III => Protoporphyrinogen IX. Coproporphyrinogen III + 2 S-Adenosyl-L-methionine <=> Protoporphyrinogen IX + 2 CO2 + 2 L-Methionine + 2 5'-Deoxyadenosine (R06895, EC 1.3.98.3). Catalysed by oxygen-independent coproporphyrinogen III oxidase: CTLFINAL_00615.
9. Protoporphyrinogen IX => Protoporphyrin. Protoporphyrinogen IX + 3 Oxygen <=> Protoporphyrin + 3 Hydrogen peroxide (R03222, EC 1.3.3.4). Catalysed by protoporphyrinogen/coproporphyrinogen III oxidase: CTLFINAL_00610.
10. Protoporphyrin => Heme. Protoporphyrin + Fe2+ <=> Heme + 2 H+ (R00310, EC 4.98.1.1). Catalysed by protoporphyrin/coproporphyrin ferrochelatase: CTLFINAL_03900.

Tetrahydrofolate biosynthesis, mediated by ribA and trpF, GTP => THF (module M00840, complete in this genome)
1. GTP => 2,5-Diamino-6-(5-phospho-D-ribosylamino)pyrimidin-4(3H)-one. GTP + 4 H2O <=> Formate + 2,5-Diamino-6-(5-phospho-D-ribosylamino)pyrimidin-4(3H)-one + 2 Orthophosphate (R00425, EC 3.5.4.25). Catalysed by 3,4-dihydroxy 2-butanone 4-phosphate synthase / GTP cyclohydrolase II: CTLFINAL_00535.
2. 2,5-Diamino-6-(5-phospho-D-ribosylamino)pyrimidin-4(3H)-one => Dihydroneopterin phosphate. 2,5-Diamino-6-(5-phospho-D-ribosylamino)pyrimidin-4(3H)-one <=> Dihydroneopterin phosphate + H2O (R11072, EC 4.2.1.160). Catalysed by 2,5-diamino-6-(5-phospho-D-ribosylamino)pyrimidin-4(3H)-one isomerase/dehydratase: CTLFINAL_03030.
3. Dihydroneopterin phosphate => 7,8-Dihydroneopterin. Reaction R04621. No gene is listed for this step.
4. 7,8-Dihydroneopterin => 6-(Hydroxymethyl)-7,8-dihydropterin. 7,8-Dihydroneopterin <=> Glycolaldehyde + 6-(Hydroxymethyl)-7,8-dihydropterin (R03504, EC 4.1.2.25). Catalysed by 7,8-dihydroneopterin aldolase/epimerase/oxygenase: CTLFINAL_04585.
5. 6-(Hydroxymethyl)-7,8-dihydropterin => 6-Hydroxymethyl-7,8-dihydropterin diphosphate. ATP + 6-(Hydroxymethyl)-7,8-dihydropterin <=> AMP + 6-Hydroxymethyl-7,8-dihydropterin diphosphate (R03503, EC 2.7.6.3). Catalysed by 2-amino-4-hydroxy-6-hydroxymethyldihydropteridine diphosphokinase / dihydropteroate synthase: CTLFINAL_04580.
6. From the product of step 4: 6-(Hydroxymethyl)-7,8-dihydropterin => Dihydropteroate. 6-(Hydroxymethyl)-7,8-dihydropterin + 4-Aminobenzoate <=> Dihydropteroate + H2O (R03066, EC 2.5.1.15). Catalysed by 2-amino-4-hydroxy-6-hydroxymethyldihydropteridine diphosphokinase / dihydropteroate synthase: CTLFINAL_04580.
7. From the product of step 5: 6-Hydroxymethyl-7,8-dihydropterin diphosphate => Dihydropteroate. 6-Hydroxymethyl-7,8-dihydropterin diphosphate + 4-Aminobenzoate <=> Diphosphate + Dihydropteroate (R03067, EC 2.5.1.15). Catalysed by 2-amino-4-hydroxy-6-hydroxymethyldihydropteridine diphosphokinase / dihydropteroate synthase: CTLFINAL_04580.
8. Dihydropteroate => Dihydrofolate. ATP + Dihydropteroate + L-Glutamate <=> ADP + Orthophosphate + Dihydrofolate (R02237, EC 6.3.2.12, 6.3.2.17). Catalysed by dihydrofolate synthase / folylpolyglutamate synthase: CTLFINAL_04570.
9. Dihydrofolate <=> Tetrahydrofolate. Tetrahydrofolate + NAD+ <=> Dihydrofolate + NADH + H+ (R00936, EC 1.5.1.3). Catalysed by dihydrofolate reductase: CTLFINAL_04575. Alternatively: Tetrahydrofolate + NADP+ <=> Dihydrofolate + NADPH + H+ (R00939, EC 1.5.1.3). Catalysed by dihydrofolate reductase: CTLFINAL_04575.

Pyrimidine ribonucleotide biosynthesis, UMP => UDP/UTP,CDP/CTP (module M00052, complete in this genome)
1. UMP <=> UDP. ATP + UMP <=> ADP + UDP (R00158, EC 2.7.4.22). Catalysed by uridylate kinase: CTLFINAL_00250.
2. UDP <=> UTP. ATP + UDP <=> ADP + UTP (R00156, EC 2.7.4.6). Catalysed by nucleoside-diphosphate kinase: ndk (CTLFINAL_03980).
3. UTP => CTP. ATP + UTP + Ammonia <=> ADP + Orthophosphate + CTP (R00571, EC 6.3.4.2). Catalysed by CTP synthase: pyrG (CTLFINAL_02295). Alternatively: ATP + UTP + L-Glutamine + H2O <=> ADP + Orthophosphate + CTP + L-Glutamate (R00573, EC 6.3.4.2). Catalysed by CTP synthase: pyrG.
4. CTP <=> CDP. ATP + CDP <=> ADP + CTP (R00570, EC 2.7.4.6). Catalysed by nucleoside-diphosphate kinase: ndk.

Riboflavin biosynthesis, plants and bacteria, GTP => riboflavin/FMN/FAD (module M00125, partly present)
1. GTP => 2,5-Diamino-6-(5-phospho-D-ribosylamino)pyrimidin-4(3H)-one. Reaction R00425 (CTLFINAL_00535), as in step 1 of module M00840.
2. 2,5-Diamino-6-(5-phospho-D-ribosylamino)pyrimidin-4(3H)-one => 5-Amino-6-(5'-phosphoribosylamino)uracil. 2,5-Diamino-6-(5-phospho-D-ribosylamino)pyrimidin-4(3H)-one + H2O <=> 5-Amino-6-(5'-phosphoribosylamino)uracil + Ammonia (R03459, EC 3.5.4.26). Catalysed by diaminohydroxyphosphoribosylaminopyrimidine deaminase / 5-amino-6-(5-phosphoribosylamino)uracil reductase: CTLFINAL_00530.
3. 5-Amino-6-(5'-phosphoribosylamino)uracil => 5-Amino-6-(5'-phospho-D-ribitylamino)uracil. 5-Amino-6-(5'-phospho-D-ribitylamino)uracil + NADP+ <=> 5-Amino-6-(5'-phosphoribosylamino)uracil + NADPH + H+ (R03458, EC 1.1.1.193). Catalysed by diaminohydroxyphosphoribosylaminopyrimidine deaminase / 5-amino-6-(5-phosphoribosylamino)uracil reductase: CTLFINAL_00530.
4. 5-Amino-6-(5'-phospho-D-ribitylamino)uracil => 5-Amino-6-(1-D-ribitylamino)uracil. Reaction R07280. No gene is listed for this step.
5. New starting compound: D-Ribulose 5-phosphate => L-3,4-Dihydroxybutan-2-one 4-phosphate. D-Ribulose 5-phosphate <=> L-3,4-Dihydroxybutan-2-one 4-phosphate + Formate (R07281, EC 4.1.99.12). Catalysed by 3,4-dihydroxy 2-butanone 4-phosphate synthase / GTP cyclohydrolase II: CTLFINAL_00535.
6. 5-Amino-6-(1-D-ribitylamino)uracil + L-3,4-Dihydroxybutan-2-one 4-phosphate => 6,7-Dimethyl-8-(D-ribityl)lumazine. 5-Amino-6-(1-D-ribitylamino)uracil + L-3,4-Dihydroxybutan-2-one 4-phosphate <=> 6,7-Dimethyl-8-(D-ribityl)lumazine + 2 H2O + Orthophosphate (R04457, EC 2.5.1.78). Catalysed by 6,7-dimethyl-8-ribityllumazine synthase: CTLFINAL_00540.
7. 6,7-Dimethyl-8-(D-ribityl)lumazine => Riboflavin. 2 6,7-Dimethyl-8-(D-ribityl)lumazine <=> Riboflavin + 5-Amino-6-(1-D-ribitylamino)uracil (R00066, EC 2.5.1.9). Catalysed by riboflavin synthase: CTLFINAL_03455.
8. Riboflavin => FMN. ATP + Riboflavin <=> ADP + FMN (R00549, EC 2.7.1.26). Catalysed by riboflavin kinase / FMN adenylyltransferase: CTLFINAL_01835.
9. FMN => FAD. ATP + FMN <=> Diphosphate + FAD (R00161, EC 2.7.7.2). Catalysed by riboflavin kinase / FMN adenylyltransferase: CTLFINAL_01835.

Pimeloyl-ACP biosynthesis, BioC-BioH pathway, malonyl-ACP => pimeloyl-ACP (module M00572, partly present)
1. Malonyl-[acyl-carrier protein] => Malonyl-[acp] methyl ester. Reaction R09543. No gene is listed for this step.
2. Malonyl-[acp] methyl ester => 3-Ketoglutaryl-[acp] methyl ester. Malonyl-[acp] methyl ester + Malonyl-[acyl-carrier protein] <=> 3-Ketoglutaryl-[acp] methyl ester + CO2 + Acyl-carrier protein (R10115, EC 2.3.1.179). Catalysed by 3-oxoacyl-[acyl-carrier-protein] synthase II: CTLFINAL_00745.
3. 3-Ketoglutaryl-[acp] methyl ester => 3-Hydroxyglutaryl-[acp] methyl ester. 3-Ketoglutaryl-[acp] methyl ester + NADPH + H+ <=> 3-Hydroxyglutaryl-[acp] methyl ester + NADP+ (R10116, EC 1.1.1.100). Catalysed by 3-oxoacyl-[acyl-carrier protein] reductase: CTLFINAL_02570.
4. 3-Hydroxyglutaryl-[acp] methyl ester => Enoylglutaryl-[acp] methyl ester. 3-Hydroxyglutaryl-[acp] methyl ester <=> Enoylglutaryl-[acp] methyl ester + H2O (R10117, EC 4.2.1.59). Catalysed by 3-hydroxyacyl-[acyl-carrier-protein] dehydratase: CTLFINAL_04145.
5. Enoylglutaryl-[acp] methyl ester => Glutaryl-[acp] methyl ester. Enoylglutaryl-[acp] methyl ester + NADPH + H+ <=> Glutaryl-[acp] methyl ester + NADP+ (R10118, EC 1.3.1.10). Catalysed by enoyl-[acyl-carrier protein] reductase I: CTLFINAL_01890.
6. Glutaryl-[acp] methyl ester => 3-Ketopimeloyl-[acp] methyl ester. Glutaryl-[acp] methyl ester + Malonyl-[acyl-carrier protein] <=> 3-Ketopimeloyl-[acp] methyl ester + CO2 + Acyl-carrier protein (R10119, EC 2.3.1.179). Catalysed by 3-oxoacyl-[acyl-carrier-protein] synthase II: CTLFINAL_00745.
7. 3-Ketopimeloyl-[acp] methyl ester => 3-Hydroxypimeloyl-[acp] methyl ester. 3-Ketopimeloyl-[acp] methyl ester + NADPH + H+ <=> 3-Hydroxypimeloyl-[acp] methyl ester + NADP+ (R10120, EC 1.1.1.100). Catalysed by 3-oxoacyl-[acyl-carrier protein] reductase: CTLFINAL_02570.
8. 3-Hydroxypimeloyl-[acp] methyl ester => Enoylpimeloyl-[acp] methyl ester. 3-Hydroxypimeloyl-[acp] methyl ester <=> Enoylpimeloyl-[acp] methyl ester + H2O (R10121, EC 4.2.1.59). Catalysed by 3-hydroxyacyl-[acyl-carrier-protein] dehydratase: CTLFINAL_04145.
9. Enoylpimeloyl-[acp] methyl ester => Pimeloyl-[acyl-carrier protein] methyl ester. Enoylpimeloyl-[acp] methyl ester + NADPH + H+ <=> Pimeloyl-[acyl-carrier protein] methyl ester + NADP+ (R10122, EC 1.3.1.10). Catalysed by enoyl-[acyl-carrier protein] reductase I: CTLFINAL_01890.
10. Pimeloyl-[acyl-carrier protein] methyl ester => Pimeloyl-[acyl-carrier protein]. Reaction R09725. No gene is listed for this step.

Heme biosynthesis, bacteria, glutamyl-tRNA => coproporphyrin III => heme (module M00926, partly present)
1. L-Glutamyl-tRNA(Glu) => (S)-4-Amino-5-oxopentanoate. Reaction R04109 (CTLFINAL_00170), as in step 2 of module M00121.
2. (S)-4-Amino-5-oxopentanoate => 5-Aminolevulinate. Reaction R02272 (CTLFINAL_02430), as in step 3 of module M00121.
3. 5-Aminolevulinate => Porphobilinogen. Reaction R00036 (CTLFINAL_00005), as in step 4 of module M00121.
4. Porphobilinogen => Hydroxymethylbilane. Reaction R00084 (CTLFINAL_02880), as in step 5 of module M00121.
5. Hydroxymethylbilane => Uroporphyrinogen III. Reaction R03165 (CTLFINAL_03610), as in step 6 of module M00121.
6. Uroporphyrinogen III => Coproporphyrinogen III. Reaction R03197 (CTLFINAL_00620), as in step 7 of module M00121.
7. Coproporphyrinogen III => Coproporphyrin III. Coproporphyrinogen III + 3 Oxygen <=> Coproporphyrin III + 3 Hydrogen peroxide (R04178, EC 1.3.3.15). Catalysed by protoporphyrinogen/coproporphyrinogen III oxidase: CTLFINAL_00610.
8. Coproporphyrin III => Fe-coproporphyrin III. Fe-coproporphyrin III + 2 H+ <=> Coproporphyrin III + Fe2+ (R11329, EC 4.99.1.9). Catalysed by protoporphyrin/coproporphyrin ferrochelatase: CTLFINAL_03900.
9. Fe-coproporphyrin III => Heme. Reaction R11522. No gene is listed for this step.

C1-unit interconversion, prokaryotes (module M00140, partly present)
1. Tetrahydrofolate => 5,10-Methylenetetrahydrofolate. 5,10-Methylenetetrahydrofolate + Glycine + H2O <=> Tetrahydrofolate + L-Serine (R00945, EC 2.1.2.1). Catalysed by glycine hydroxymethyltransferase: CTLFINAL_03600.
2. 5,10-Methylenetetrahydrofolate <=> 5,10-Methenyltetrahydrofolate. 5,10-Methylenetetrahydrofolate + NADP+ <=> 5,10-Methenyltetrahydrofolate + NADPH (R01220, EC 1.5.1.5). Catalysed by methylenetetrahydrofolate dehydrogenase (NADP+) / methenyltetrahydrofolate cyclohydrolase: CTLFINAL_01765.
3. 5,10-Methenyltetrahydrofolate <=> 10-Formyltetrahydrofolate. 5,10-Methenyltetrahydrofolate + H2O <=> 10-Formyltetrahydrofolate + H+ (R01655, EC 3.5.4.9). Catalysed by methylenetetrahydrofolate dehydrogenase (NADP+) / methenyltetrahydrofolate cyclohydrolase: CTLFINAL_01765.
4. 10-Formyltetrahydrofolate => Tetrahydrofolate. Reaction R00943. No gene is listed for this step.

Adenine ribonucleotide biosynthesis, IMP => ADP,ATP (module M00049, partly present)
1. IMP => N6-(1,2-Dicarboxyethyl)-AMP. Reaction R01135. No gene is listed for this step.
2. N6-(1,2-Dicarboxyethyl)-AMP => AMP. Reaction R01083. No gene is listed for this step.
3. AMP => ADP. ATP + AMP <=> 2 ADP (R00127, EC 2.7.4.3). Catalysed by adenylate kinase: CTLFINAL_02020.
4. ADP => ATP. ATP + NDP <=> ADP + Nucleoside triphosphate (R00331, EC 2.7.4.6). Catalysed by nucleoside-diphosphate kinase: ndk.

Lipoic acid biosynthesis, plants and bacteria, octanoyl-ACP => dihydrolipoyl-E2/H (module M00881, partly present)
1. Octanoyl-[acp] => [Lipoyl-carrier protein E2]-N6-octanoyl-L-lysine. Reaction R12427. No gene is listed for this step.
2. [Lipoyl-carrier protein E2]-N6-octanoyl-L-lysine => Enzyme N6-(dihydrolipoyl)lysine. [Lipoyl-carrier protein E2]-N6-octanoyl-L-lysine + [Fe-S] cluster scaffold protein carrying a [4Fe-4S]2+ cluster + 2 S-Adenosyl-L-methionine + 2 Reduced [2Fe-2S] ferredoxin + 8 H+ <=> Enzyme N6-(dihydrolipoyl)lysine + [Fe-S] cluster scaffold protein + 2 Hydrogen sulfide + 4 Fe2+ + 2 L-Methionine + 2 5'-Deoxyadenosine + 2 Oxidized [2Fe-2S] ferredoxin (R12423, EC 2.8.1.8). Catalysed by lipoyl synthase: CTLFINAL_04280.
3. From the substrate of step 1: Octanoyl-[acp] => [Glycine cleavage system H]-N6-octanoyl-L-lysine. Reaction R12428. No gene is listed for this step.
4. [Glycine cleavage system H]-N6-octanoyl-L-lysine => Dihydrolipoylprotein. [Glycine cleavage system H]-N6-octanoyl-L-lysine + [Fe-S] cluster scaffold protein carrying a [4Fe-4S]2+ cluster + 2 S-Adenosyl-L-methionine + 2 Reduced [2Fe-2S] ferredoxin + 8 H+ <=> Dihydrolipoylprotein + [Fe-S] cluster scaffold protein + 2 Hydrogen sulfide + 4 Fe2+ + 2 L-Methionine + 2 5'-Deoxyadenosine + 2 Oxidized [2Fe-2S] ferredoxin (R12424, EC 2.8.1.8). Catalysed by lipoyl synthase: CTLFINAL_04280.

Further reactions
  Demethylmenaquinol => Menaquinol. Demethylmenaquinol + S-Adenosyl-L-methionine <=> Menaquinol + S-Adenosyl-L-homocysteine (R09736, EC 2.1.1.163). Catalysed by demethylmenaquinone methyltransferase / 2-methoxy-6-polyprenyl-1,4-benzoquinol methylase: CTLFINAL_03580.
  4-Hydroxybenzoate + all-trans-Polyprenyl diphosphate => 4-Hydroxy-3-polyprenylbenzoate. all-trans-Polyprenyl diphosphate + 4-Hydroxybenzoate <=> 4-Hydroxy-3-polyprenylbenzoate + Diphosphate (R05000, EC 2.5.1.39). Catalysed by 4-hydroxybenzoate polyprenyltransferase: ubiA (CTLFINAL_02475).
  4-Hydroxy-3-polyprenylbenzoate => 2-Polyprenylphenol. 2-Polyprenylphenol + CO2 <=> 4-Hydroxy-3-polyprenylbenzoate (R04985, EC 4.1.1.98). Catalysed by flavin prenyltransferase: CTLFINAL_02480.
  2-Methoxy-6-all-trans-polyprenyl-1,4-benzoquinol => 5-Methoxy-2-methyl-3-(all-trans-polyprenyl)benzene-1,4-diol. S-Adenosyl-L-methionine + 2-Methoxy-6-all-trans-polyprenyl-1,4-benzoquinol <=> S-Adenosyl-L-homocysteine + 5-Methoxy-2-methyl-3-(all-trans-polyprenyl)benzene-1,4-diol (R09737, EC 2.1.1.201). Catalysed by demethylmenaquinone methyltransferase / 2-methoxy-6-polyprenyl-1,4-benzoquinol methylase: CTLFINAL_03580.
  3-[(1-Carboxyvinyl)oxy]benzoate => 6-Amino-6-deoxyfutalosine. S-Adenosyl-L-methionine + 3-[(1-Carboxyvinyl)oxy]benzoate + H2O <=> 6-Amino-6-deoxyfutalosine + L-Methionine + HCO3- (R10667, EC 2.5.1.120). Catalysed by aminodeoxyfutalosine synthase: CTLFINAL_03570.
  Dehypoxanthine futalosine => Cyclic dehypoxanthine futalosine. Dehypoxanthine futalosine + S-Adenosyl-L-methionine <=> Cyclic dehypoxanthine futalosine + 5'-Deoxyadenosine + L-Methionine (R08588, EC 1.21.98.1). Catalysed by cyclic dehypoxanthinyl futalosine synthase: CTLFINAL_00730.
  Dephospho-CoA => CoA. ATP + Dephospho-CoA <=> ADP + CoA (R00130, EC 2.7.1.24). Catalysed by dephospho-CoA kinase: CTLFINAL_03935.
  Dihydrofolate <=> Folate. Dihydrofolate + NAD+ <=> Folate + NADH + H+ (R02235, EC 1.5.1.3). Catalysed by dihydrofolate reductase: CTLFINAL_04575.
  Folate => Tetrahydrofolate. Tetrahydrofolate + 2 NAD+ <=> Folate + 2 NADH + 2 H+ (R00937, EC 1.5.1.3). Catalysed by dihydrofolate reductase: CTLFINAL_04575.
  Tetrahydrofolate <=> THF-L-glutamate. ATP + Tetrahydrofolate + L-Glutamate <=> ADP + Orthophosphate + THF-L-glutamate (R00942, EC 6.3.2.17). Catalysed by dihydrofolate synthase / folylpolyglutamate synthase: CTLFINAL_04570.
  Folate => Tetrahydrofolate. Tetrahydrofolate + 2 NADP+ <=> Folate + 2 NADPH + 2 H+ (R00940, EC 1.5.1.3). Catalysed by dihydrofolate reductase: CTLFINAL_04575.
  Dihydrofolate <=> Folate. Dihydrofolate + NADP+ <=> Folate + NADPH + H+ (R02236, EC 1.5.1.3). Catalysed by dihydrofolate reductase: CTLFINAL_04575.
  Enzyme N6-(dihydrolipoyl)lysine <=> Enzyme N6-(lipoyl)lysine. Enzyme N6-(dihydrolipoyl)lysine + NAD+ <=> Enzyme N6-(lipoyl)lysine + NADH + H+ (R07618, EC 1.8.1.4). Catalysed by dihydrolipoyl dehydrogenase: CTLFINAL_04275.
  L-Cysteine => [Enzyme]-S-sulfanylcysteine. [Enzyme]-cysteine + L-Cysteine <=> [Enzyme]-S-sulfanylcysteine + L-Alanine (R07460, EC 2.8.1.7). Catalysed by cysteine desulfurase: CTLFINAL_00480, CTLFINAL_02675.
  Octanoic acid => [Lipoyl-carrier protein E2]-N6-octanoyl-L-lysine. ATP + Octanoic acid + Lipoyl-carrier protein E2 <=> [Lipoyl-carrier protein E2]-N6-octanoyl-L-lysine + AMP + Diphosphate (R12429, EC 6.3.1.20). Catalysed by lipoate---protein ligase: CTLFINAL_02810, CTLFINAL_03975.
  7,8-Dihydrobiopterin => Tetrahydrobiopterin. Tetrahydrobiopterin + NADP+ <=> 7,8-Dihydrobiopterin + NADPH + H+ (R11765, EC 1.5.1.3). Catalysed by dihydrofolate reductase: CTLFINAL_04575.
  THF-polyglutamate <=> THF-polyglutamate. ATP + THF-polyglutamate(n) + L-Glutamate <=> ADP + Orthophosphate + THF-polyglutamate(n+1) (R04241, EC 6.3.2.17). Catalysed by dihydrofolate synthase / folylpolyglutamate synthase: CTLFINAL_04570.

Modules complete in this genome
  Pyrimidine ribonucleotide biosynthesis, UMP => UDP/UTP,CDP/CTP (M00052)
  Heme biosynthesis, plants and bacteria, glutamate => heme (M00121)
  Tetrahydrofolate biosynthesis, mediated by ribA and trpF, GTP => THF (M00840)
